One subsystem of AGORA2 Enterococcus faecalis UAA943, a genome-scale metabolic model of Enterococcus faecalis UAA943, version 2.01: 12 reactions and 10 genes.

- L-aspartate + ATP -> 4-Phospho-L-aspartate + ADP in the cytosol. aspartate kinase, irreversible, encoded by 1157377.3.323.peg.
- L-Aspartate 4-semialdehyde + NADP+ + phosphate <-> 4-Phospho-L-aspartate + H+ + NADPH in the cytosol. aspartate-semialdehyde dehydrogenase (EC 1.2.1.11), encoded by 1157377.3.1154_2.peg.
- S-Aminomethyldihydrolipoylprotein + 5,6,7,8-Tetrahydrofolate -> Dihydrolipolprotein + 5,10-Methylenetetrahydrofolate + Ammonium in the cytosol. glycine cleavage complex (EC 2.1.2.10), encoded by SCU_RS14245 and unknown gene.
- Dihydrolipolprotein + NAD+ -> H+ + Lipoylprotein + NADH in the cytosol. glycine-cleavage complex (EC 1.8.1.4), encoded by (SCU_RS14245 and unknown genes and SCU_RS14245 and unknown gene).
- L-serine + 5,6,7,8-Tetrahydrofolate <-> Glycine + H2O + 5,10-Methylenetetrahydrofolate in the cytosol. Glycine Hydroxymethyltransferase, Reversible (EC 2.1.2.1), encoded by 1157377.3.2156.peg.
- L-homoserine + NAD+ <-> L-Aspartate 4-semialdehyde + H+ + NADH in the cytosol. homoserine dehydrogenase (NADH) (EC 1.1.1.3), encoded by 1157377.3.2071.peg.
- L-homoserine + NADP+ <-> L-Aspartate 4-semialdehyde + H+ + NADPH in the cytosol. homoserine dehydrogenase (NADPH) (EC 1.1.1.3), encoded by 1157377.3.2071.peg.
- ATP + L-homoserine -> ADP + H+ + O-phosphonato-L-homoserine(2-) in the cytosol. homoserine kinase (EC 2.7.1.39), encoded by 1157377.3.2069_6.peg.
- H2O + O-phosphonato-L-homoserine(2-) -> phosphate + L-threonine in the cytosol. Threonine Synthase (EC 4.2.3.1), encoded by 1157377.3.2070.peg.
- L-threonine -> 2-Oxobutanoate + Ammonium in the cytosol. L-Threonine Deaminase (EC 4.3.1.19), encoded by 1157377.3.2183_1.peg.
- 3-Phospho-D-glycerate + NAD+ <-> 3-phosphonatooxypyruvate(3-) + H+ + NADH in the cytosol. 3-Phospho-D-glycerateNAD+ 2-oxidoreductase (EC 1.1.1.95), encoded by 1157377.3.2635.peg.
- Pyruvate + L-serine <-> L-alanine + 3-hydroxypyruvate in the cytosol. serine-pyruvate aminotransferase (EC 2.6.1.51), encoded by SCU_RS16100 and SCU_RS16100.

Genes: 1157377.3.1154_2.peg, 1157377.3.323.peg, SCU_RS14245, 1157377.3.2156.peg, 1157377.3.2071.peg, 1157377.3.2069_6.peg, 1157377.3.2635.peg, SCU_RS16100, 1157377.3.2183_1.peg, 1157377.3.2070.peg

Subsystem: Glycine, serine, alanine, and threonine metabolism